One subsystem of Path2Models BMID000000140929, a genome-scale metabolic model of Desulfotomaculum reducens (strain MI-1): 1 reaction and 1 gene.
The model assigns no subsystems; reactions are grouped by the KEGG pathway of their KEGG reaction, so a group may be only a fragment of its pathway. Arrows are two-way because the pipeline did not curate directions.

1. FMNH2:NAD+ oxidoreductase, EC 1.5.1.-, 1.5.1.29, 1.5.1.39, 1.5.1.41, 1.5.1.42
   2 H(+) + NADH(2-) + flavin mononucleotide <-> FMNH2 + NAD(+)  (intracellular)
   Genes: MetaCyc_GHP6_2488_MONOMER
   KEGG R05705

Subsystem: Biosynthesis of type II polyketide products